AGORA2 Enterobacter nov ERR2221249: Terpenoid backbone biosynthesis
Organism: Enterobacter nov ERR2221249
15 reactions and 9 genes.

reaction | equation | compartment | EC | gene rule | PMID
DXPS: 1-deoxy-D-xylulose 5-phosphate synthase | Glyceraldehyde 3-phosphate + proton + Pyruvate → Carbon dioxide + 1-deoxy-D-xylulose 5-phosphate | cytosol | 4.1.3.37 | ERR2221249.contigs.RAST.CDS.5602 | -
DXPRIr: 1-deoxy-D-xylulose reductoisomerase, reversible | 1-deoxy-D-xylulose 5-phosphate + proton + Nicotinamide adenine dinucleotide phosphate - reduced ⇌ 2-C-methyl-D-erythritol 4-phosphate + Nicotinamide adenine dinucleotide phosphate | cytosol | 1.1.1.267 | ERR2221249.contigs.RAST.CDS.2119 | -
MEPCT: 2-C-methyl-D-erythritol 4-phosphate cytidylyltransferase | 2-C-methyl-D-erythritol 4-phosphate + CTP + proton → 4-(cytidine 5-diphospho)-2-C-methyl-D-erythritol + Diphosphate | cytosol | 2.7.7.60 | ERR2221249.contigs.RAST.CDS.2443 | -
CDPMEK: 4-(cytidine 5-diphospho)-2-C-methyl-D-erythritol kinase | 4-(cytidine 5-diphospho)-2-C-methyl-D-erythritol + ATP → 2-phospho-4-(cytidine 5-diphospho)-2-C-methyl-D-erythritol + ADP + proton | cytosol | 2.7.1.148 | ERR2221249.contigs.RAST.CDS.5830 | -
MECDPS: 2-C-methyl-D-erythritol 2,4-cyclodiphosphate synthase | 2-phospho-4-(cytidine 5-diphospho)-2-C-methyl-D-erythritol → 2-C-methyl-D-erythritol 2,4-cyclodiphosphate + CMP | cytosol | 4.6.1.12 | ERR2221249.contigs.RAST.CDS.2442 | -
MECDPDH2: 2C-methyl-D-erythritol 2,4 cyclodiphosphate dehydratase | 2-C-methyl-D-erythritol 2,4-cyclodiphosphate + Nicotinamide adenine dinucleotide - reduced → 1-hydroxy-2-methyl-2-(E)-butenyl 4-diphosphate + Water + Nicotinamide adenine dinucleotide | cytosol | 1.17.7.1 | ERR2221249.contigs.RAST.CDS.5373 | -
DMPPS: 1-hydroxy-2-methyl-2-(E)-butenyl 4-diphosphate reductase (dmpp) | 1-hydroxy-2-methyl-2-(E)-butenyl 4-diphosphate + proton + Nicotinamide adenine dinucleotide - reduced → Dimethylallyl diphosphate + Water + Nicotinamide adenine dinucleotide | cytosol | 1.17.1.2 | ERR2221249.contigs.RAST.CDS.4894 | -
DMPPS2r: 4-hydroxy-3-methylbut-2-enyl diphosphate reductase (NADP), reversible | 1-hydroxy-2-methyl-2-(E)-butenyl 4-diphosphate + proton + Nicotinamide adenine dinucleotide phosphate - reduced ⇌ Dimethylallyl diphosphate + Water + Nicotinamide adenine dinucleotide phosphate | cytosol | 1.17.1.2 | ERR2221249.contigs.RAST.CDS.4894 | -
IPDPS: 1-hydroxy-2-methyl-2-(E)-butenyl 4-diphosphate reductase (ipdp) | 1-hydroxy-2-methyl-2-(E)-butenyl 4-diphosphate + proton + Nicotinamide adenine dinucleotide - reduced → Water + Isopentenyl diphosphate + Nicotinamide adenine dinucleotide | cytosol | 1.17.1.2 | ERR2221249.contigs.RAST.CDS.4894 | -
GGTT: geranylgeranyltranstransferase | 2-trans,6-trans,10-trans-geranylgeranyl diphosphate(3-) + Isopentenyl diphosphate → all-trans-Pentaprenyl diphosphate + Diphosphate | cytosol | 2.5.1.81 | ERR2221249.contigs.RAST.CDS.1629 | -
PPTT: trans-pentaprenyltranstransferase | Isopentenyl diphosphate + all-trans-Pentaprenyl diphosphate → all-trans-Hexaprenyl diphosphate + Diphosphate | cytosol | 2.5.1.90 | ERR2221249.contigs.RAST.CDS.1629 | -
HEXTT: trans-hexaprenyltranstransferase | all-trans-Hexaprenyl diphosphate + Isopentenyl diphosphate → all-trans-Heptaprenyl diphosphate + Diphosphate | cytosol | 2.5.1.30 | ERR2221249.contigs.RAST.CDS.1629 | -
HETT: all-trans-Heptaprenyltransferase | all-trans-Heptaprenyl diphosphate + Isopentenyl diphosphate → all-trans-Octaprenyl diphosphate + Diphosphate | cytosol | 2.5.1.90 | ERR2221249.contigs.RAST.CDS.1629 | -
IPDPS2: isopentenyl-diphosphateNAD(P)+ oxidoreductase | 1-hydroxy-2-methyl-2-(E)-butenyl 4-diphosphate + proton + Nicotinamide adenine dinucleotide phosphate - reduced → Water + Isopentenyl diphosphate + Nicotinamide adenine dinucleotide phosphate | cytosol | 1.17.1.2 | ERR2221249.contigs.RAST.CDS.4894 | -
SDPNPT: solanesyl-diphosphate:4-hydroxybenzoate nonaprenyltransferase | 4-hydroxybenzoate + all-trans-Nonaprenyl diphosphate; solanesyl diphosphate ⇌ Nonaprenyl-4-hydroxybenzoate + Diphosphate | cytosol | - | ERR2221249.contigs.RAST.CDS.1164 | -